One subsystem of Enterobacter-Hormaechei (paromita98/RECONSTRUCTION-OF-GENOME-SCALE-METABOLIC-MODEL), a genome-scale metabolic model of Enterobacter hormaechei: 48 reactions and 15 genes.

- H2O + NADP + 2,5-Dioxopentanoate <=> 2 H+ + 2-Oxoglutarate + NADPH in the cytosol. 2,5-dioxopentanoate:NADP+ 5-oxidoreductase (EC 1.2.1.26), encoded by NZ_CP035385_1_1187028_1185559 or NZ_CP035385_1_2208877_2210373 or NZ_CP035385_1_2261572_2263008 or NZ_CP035385_1_2338195_2339535 or NZ_CP035385_1_2487326_2485905 or NZ_CP035385_1_3870163_3868730 or NZ_CP035385_1_4301117_4299681 or NZ_CP035385_1_4646031_4644496 or NZ_CP035385_1_571692_573056 or NZ_CP035385_1_590638_589175.
- H2O + NAD + Acetaldehyde => 2 H+ + NADH + Acetate in the cytosol. Acetaldehyde:NAD+ oxidoreductase (EC 1.2.1.5), encoded by NZ_CP035385_1_1187031_1185580 or NZ_CP035385_1_2208877_2210373 or NZ_CP035385_1_2261572_2263008 or NZ_CP035385_1_2338195_2339535 or NZ_CP035385_1_2487353_2485905 or NZ_CP035385_1_3870163_3868730 or NZ_CP035385_1_4301117_4299681 or NZ_CP035385_1_4646031_4644496 or NZ_CP035385_1_571692_573056 or NZ_CP035385_1_590638_589175.
- Acetate + GABA <=> H2O + 4-Acetamidobutanoate in the cytosol. 4-acetamidobutanoate amidohydrolase (EC 3.5.1.63), no gene assigned.
- H2O + NAD + N4-Acetylaminobutanal <=> 2 H+ + NADH + 4-Acetamidobutanoate in the cytosol. N4-Acetylaminobutanal:NAD+ oxidoreductase (EC 1.2.1.3, 1.1.1.70), encoded by NZ_CP035385_1_1187028_1185559 or NZ_CP035385_1_2208877_2210373 or NZ_CP035385_1_2261572_2263008 or NZ_CP035385_1_2487326_2485905 or NZ_CP035385_1_3870163_3868730 or NZ_CP035385_1_4301117_4299681 or NZ_CP035385_1_4646031_4644496 or NZ_CP035385_1_571692_573056 or NZ_CP035385_1_590638_589175.
- H2O + 5-Acetamidopentanoate <=> Acetate + 5-Aminopentanoate in the cytosol. 5-Acetamidopentanoate amidohydrolase (EC 3.5.1.63), no gene assigned.
- 2 H+ + NADH + beta-Alanine <=> H2O + NAD + 3-Aminopropanal in the cytosol. 3-aminopropanal:NAD+ oxidoreductase (EC 1.2.1.19, 1.5.1.35), encoded by NZ_CP035385_1_1187031_1185580 or NZ_CP035385_1_2208877_2210373 or NZ_CP035385_1_2261572_2263008 or NZ_CP035385_1_2487353_2485905 or NZ_CP035385_1_3870163_3868730 or NZ_CP035385_1_4301117_4299681 or NZ_CP035385_1_4646031_4644496 or NZ_CP035385_1_571692_573056 or NZ_CP035385_1_590638_589175.
- Acetyl-CoA + Putrescine => H+ + CoA + N-Acetylputrescine in the cytosol. acetyl-CoA:putrescine N-acetyltransferase (EC 2.3.1.57), encoded by NZ_CP035385_1_2174328_2173777.
- H2O + O2 + N-Acetylputrescine => H2O2 + NH3 + N4-Acetylaminobutanal in the cytosol. N-Acetylputrescine:oxygen oxidoreductase(deaminating)(flavin-containing) (EC 1.4.3.21, 1.4.3.4, 1.4.3.9), encoded by NZ_CP035385_1_2216473_2214236.
- H2O + NAD + D-Glyceraldehyde => 2 H+ + NADH + Glycerate in the cytosol. D-Glyceraldehyde:NAD+ oxidoreductase (EC 1.2.1.3, 1.1.1.70), encoded by NZ_CP035385_1_1187028_1185559 or NZ_CP035385_1_2208877_2210373 or NZ_CP035385_1_2261572_2263008 or NZ_CP035385_1_2487326_2485905 or NZ_CP035385_1_3870163_3868730 or NZ_CP035385_1_4301117_4299681 or NZ_CP035385_1_4646031_4644496 or NZ_CP035385_1_571692_573056 or NZ_CP035385_1_590638_589175.
- H2O + NADP + 4-Aminobutanal => 2 H+ + NADPH + GABA in the cytosol. 4-Aminobutyraldehyde:NAD+ oxidoreductase (EC 1.2.1.3, 1.1.1.70), encoded by NZ_CP035385_1_1187028_1185559 or NZ_CP035385_1_2208877_2210373 or NZ_CP035385_1_2261572_2263008 or NZ_CP035385_1_2487326_2485905 or NZ_CP035385_1_3870163_3868730 or NZ_CP035385_1_4301117_4299681 or NZ_CP035385_1_4646031_4644496 or NZ_CP035385_1_571692_573056 or NZ_CP035385_1_590638_589175.
- H2O + O2 + Tryptamine => H2O2 + NH3 + Indoleacetaldehyde in the cytosol. Tryptamine:oxygen oxidoreductase(deaminating)(flavin-containing) (EC 1.4.3.21, 1.4.3.4, 1.4.3.9), encoded by NZ_CP035385_1_2216473_2214236.
- H2O + NAD + Indoleacetaldehyde <=> 2 H+ + NADH + Indoleacetate in the cytosol. Indole-3-acetaldehyde:NAD+ oxidoreductase (EC 1.2.1.3, 1.1.1.70), encoded by NZ_CP035385_1_1187028_1185559 or NZ_CP035385_1_2208877_2210373 or NZ_CP035385_1_2261572_2263008 or NZ_CP035385_1_2487326_2485905 or NZ_CP035385_1_3870163_3868730 or NZ_CP035385_1_4301117_4299681 or NZ_CP035385_1_4646031_4644496 or NZ_CP035385_1_571692_573056 or NZ_CP035385_1_590638_589175.
- H2O + O2 + Tyramine => H2O2 + NH3 + 4-Hydroxyphenylacetaldehyde in the cytosol. Tyramine:oxygen oxidoreductase(deaminating)(flavin-containing) (EC 1.4.3.21, 1.4.3.4, 1.4.3.9), encoded by NZ_CP035385_1_2216473_2214236.
- H2O + O2 + Aminoacetone => H2O2 + NH3 + 2-Oxopropanal in the cytosol. Aminoacetone:oxygen oxidoreductase(deaminating)(flavin-containing) (EC 1.4.3.21, 1.4.3.4, 1.4.3.9), encoded by NZ_CP035385_1_2216473_2214236.
- H2O + O2 + Arterenol => H2O2 + NH3 + 3,4-Dihydroxymandelaldehyde in the cytosol. 4-[(1R)-2-Amino-1-hydroxyethyl]-1,2-benzenediol:oxygen oxidoreductase(deaminating)(flavin-containing) (EC 1.4.3.21, 1.4.3.4, 1.4.3.9), encoded by NZ_CP035385_1_2216473_2214236.
- H2O + NAD + 3,4-Dihydroxymandelaldehyde <=> 2 H+ + NADH + Dihydroxymandelic acid in the cytosol. 3,4-Dihydroxymandelaldehyde:NAD+ oxidoreductase (EC 1.2.1.5), encoded by NZ_CP035385_1_1187031_1185580 or NZ_CP035385_1_2208877_2210373 or NZ_CP035385_1_2261572_2263008 or NZ_CP035385_1_2338195_2339535 or NZ_CP035385_1_2487353_2485905 or NZ_CP035385_1_3870163_3868730 or NZ_CP035385_1_4301117_4299681 or NZ_CP035385_1_4646031_4644496 or NZ_CP035385_1_571692_573056 or NZ_CP035385_1_590638_589175.
- H2O + NAD + 4-Aminobutanal => 2 H+ + NADH + GABA in the cytosol. 4-aminobutanal:NAD+ 1-oxidoreductase (EC 1.2.1.19, 1.5.1.35), encoded by NZ_CP035385_1_1187028_1185559 or NZ_CP035385_1_2208877_2210373 or NZ_CP035385_1_2261572_2263008 or NZ_CP035385_1_2487326_2485905 or NZ_CP035385_1_3870163_3868730 or NZ_CP035385_1_4301117_4299681 or NZ_CP035385_1_4646031_4644496 or NZ_CP035385_1_571692_573056 or NZ_CP035385_1_590638_589175.
- H2O + O2 + Phenethylamine => H2O2 + NH3 + alpha-Tolualdehyde in the cytosol. Phenethylamine:oxygen oxidoreductase (deaminating) (EC 1.4.3.21, 1.4.3.4, 1.4.3.9), encoded by NZ_CP035385_1_2216473_2214236.
- H2O + O2 + Serotonin => H2O2 + NH3 + 5-Hydroxyindoleacetaldehyde in the cytosol. 5-Hydroxytryptamine:oxygen oxidoreductase(deaminating)(flavin-containing) (EC 1.4.3.21, 1.4.3.4, 1.4.3.9), encoded by NZ_CP035385_1_2216473_2214236.
- H2O + NAD + 5-Hydroxyindoleacetaldehyde <=> 2 H+ + NADH + 5-Hydroxyindoleacetate in the cytosol. 5-Hydroxyindoleacetaldehyde:NAD+ oxidoreductase (EC 1.2.1.3, 1.1.1.70), encoded by NZ_CP035385_1_1187028_1185559 or NZ_CP035385_1_2208877_2210373 or NZ_CP035385_1_2261572_2263008 or NZ_CP035385_1_2487326_2485905 or NZ_CP035385_1_3870163_3868730 or NZ_CP035385_1_4301117_4299681 or NZ_CP035385_1_4646031_4644496 or NZ_CP035385_1_571692_573056 or NZ_CP035385_1_590638_589175.
- H2O + O2 + L-Adrenaline => H2O2 + 3,4-Dihydroxymandelaldehyde + Methanamine in the cytosol. 4-[(1R)-1-Hydroxy-2-(methylamino)ethyl]-1,2-benzenediol:oxygen oxidoreductase(deaminating)(flavin-containing) (EC 1.4.3.21, 1.4.3.4, 1.4.3.9), encoded by NZ_CP035385_1_2216473_2214236.
- H2O + NAD + 2-Propyn-1-al <=> 2 H+ + NADH + Propynoate in the cytosol. 2-Propyn-1-al:NAD+ oxidoreductase (EC 1.2.1.3, 1.1.1.70), encoded by NZ_CP035385_1_1187028_1185559 or NZ_CP035385_1_2208877_2210373 or NZ_CP035385_1_2261572_2263008 or NZ_CP035385_1_2487326_2485905 or NZ_CP035385_1_3870163_3868730 or NZ_CP035385_1_4301117_4299681 or NZ_CP035385_1_4646031_4644496 or NZ_CP035385_1_571692_573056 or NZ_CP035385_1_590638_589175.
- 2 H2O + NAD + Glucurone => 3 H+ + NADH + D-Glucarate in the cytosol. D-Glucuronolactone:NAD+ oxidoreductase (EC 1.2.1.3, 1.1.1.70), encoded by NZ_CP035385_1_1187028_1185559 or NZ_CP035385_1_2208877_2210373 or NZ_CP035385_1_2261572_2263008 or NZ_CP035385_1_2487326_2485905 or NZ_CP035385_1_3870163_3868730 or NZ_CP035385_1_4301117_4299681 or NZ_CP035385_1_4646031_4644496 or NZ_CP035385_1_571692_573056 or NZ_CP035385_1_590638_589175.
- H2O + NAD + 4-Trimethylammoniobutanal <=> 2 H+ + NADH + gamma-butyrobetaine in the cytosol. 4-Trimethylammoniobutanal:NAD+ 1-oxidoreductase (EC 1.2.1.47), encoded by NZ_CP035385_1_1187028_1185559 or NZ_CP035385_1_2208877_2210373 or NZ_CP035385_1_2261572_2263008 or NZ_CP035385_1_2487326_2485905 or NZ_CP035385_1_3870163_3868730 or NZ_CP035385_1_4301117_4299681 or NZ_CP035385_1_4646031_4644496 or NZ_CP035385_1_571692_573056 or NZ_CP035385_1_590638_589175.
- H2O + NAD + 3-Oxo-2-methylpropanoate <=> 2 H+ + NADH + Methylmalonate in the cytosol. (S)-Methylmalonate semialdehyde:NAD+ oxidoreductase (EC 1.2.1.3, 1.1.1.70), encoded by NZ_CP035385_1_1187028_1185559 or NZ_CP035385_1_2208877_2210373 or NZ_CP035385_1_2261572_2263008 or NZ_CP035385_1_2487326_2485905 or NZ_CP035385_1_3870163_3868730 or NZ_CP035385_1_4301117_4299681 or NZ_CP035385_1_4646031_4644496 or NZ_CP035385_1_571692_573056 or NZ_CP035385_1_590638_589175.
- H2O + NAD + Imidazole acetaldehyde <=> 2 H+ + NADH + 4-Imidazoleacetate in the cytosol. Imidazole acetaldehyde:NAD+ oxidoreductase (EC 1.2.1.3, 1.1.1.70), encoded by NZ_CP035385_1_1187028_1185559 or NZ_CP035385_1_2208877_2210373 or NZ_CP035385_1_2261572_2263008 or NZ_CP035385_1_2487326_2485905 or NZ_CP035385_1_3870163_3868730 or NZ_CP035385_1_4301117_4299681 or NZ_CP035385_1_4646031_4644496 or NZ_CP035385_1_571692_573056 or NZ_CP035385_1_590638_589175.
- H2O + O2 + Dopamine => H2O2 + NH3 + Protocatechuatealdehyde in the cytosol. 4-(2-Aminoethyl)-1,2-benzenediol:oxygen oxidoreductase(deaminating)(flavin-containing) (EC 1.4.3.21, 1.4.3.4, 1.4.3.9), encoded by NZ_CP035385_1_2216473_2214236.
- H2O + NAD + Protocatechuatealdehyde <=> 2 H+ + NADH + Homoprotocatechuate in the cytosol. 3,4-Dihydroxyphenylacetaldehyde:NAD+ oxidoreductase (EC 1.2.1.29), encoded by NZ_CP035385_1_1187031_1185580 or NZ_CP035385_1_2208877_2210373 or NZ_CP035385_1_2261572_2263008 or NZ_CP035385_1_2338195_2339535 or NZ_CP035385_1_2487353_2485905 or NZ_CP035385_1_3870163_3868730 or NZ_CP035385_1_4301126_4299681 or NZ_CP035385_1_4646031_4644496 or NZ_CP035385_1_571692_573056 or NZ_CP035385_1_590638_589175.
- H2O + NAD + 3alpha,7alpha-Dihydroxy-5beta-cholestan-26-al <=> 2 H+ + NADH + 3alpha,7alpha-Dihydroxy-5beta-cholestanate in the cytosol. 3alpha,7alpha-Dihydroxy-5beta-cholestan-26-al:NAD+ oxidoreductase (EC 1.2.1.3, 1.1.1.70), encoded by NZ_CP035385_1_1187028_1185559 or NZ_CP035385_1_2208877_2210373 or NZ_CP035385_1_2261572_2263008 or NZ_CP035385_1_2487326_2485905 or NZ_CP035385_1_3870163_3868730 or NZ_CP035385_1_4301117_4299681 or NZ_CP035385_1_4646031_4644496 or NZ_CP035385_1_571692_573056 or NZ_CP035385_1_590638_589175.
- H2O + O2 + 3-Methylhistamine => H2O2 + NH3 + Methylimidazoleacetaldehyde in the cytosol. N-Methylhistamine:oxygen oxidoreductase (deaminating) (copper-containing) (EC 1.4.3.21, 1.4.3.4, 1.4.3.9), encoded by NZ_CP035385_1_2216473_2214236.
- H2O + O2 + 3-Methoxytyramine => H2O2 + NH3 + 3-Methoxy-4-hydroxyphenylacetaldehyde in the cytosol. 3-Methoxytyramine:oxygen oxidoreductase (deaminating) (copper-containing) (EC 1.4.3.21, 1.4.3.4, 1.4.3.9), encoded by NZ_CP035385_1_2216473_2214236.
- H2O + O2 + L-Normetanephrine => H2O2 + NH3 + 3-Methoxy-4-hydroxyphenylglycolaldehyde in the cytosol. L-Normetanephrine:oxygen oxidoreductase (deaminating) (copper-containing) (EC 1.4.3.21, 1.4.3.4, 1.4.3.9), encoded by NZ_CP035385_1_2216473_2214236.
- H2O + NAD + 3-Methoxy-4-hydroxyphenylglycolaldehyde <=> 2 H+ + NADH + Vanillylmandelic acid in the cytosol. 3-Methoxy-4-hydroxyphenylglycolaldehyde:NAD+ oxidoreductase (EC 1.2.1.5), encoded by NZ_CP035385_1_1187031_1185580 or NZ_CP035385_1_2208877_2210373 or NZ_CP035385_1_2261572_2263008 or NZ_CP035385_1_2338195_2339535 or NZ_CP035385_1_2487353_2485905 or NZ_CP035385_1_3870163_3868730 or NZ_CP035385_1_4301117_4299681 or NZ_CP035385_1_4646031_4644496 or NZ_CP035385_1_571692_573056 or NZ_CP035385_1_590638_589175.
- H2O + O2 + L-Metanephrine => H2O2 + Methanamine + 3-Methoxy-4-hydroxyphenylglycolaldehyde in the cytosol. L-Metanephrine:oxygen oxidoreductase (deaminating) (flavin-containing) (EC 1.4.3.21, 1.4.3.4, 1.4.3.9), encoded by NZ_CP035385_1_2216473_2214236.
- O2 + 3-Hydroxykynurenamine => H2O2 + NH3 + Quinoline-4,8-diol in the cytosol. 3-Hydroxykynurenamine:oxygen oxidoreductase(deaminating)(flavin-containing) (EC 1.4.3.21, 1.4.3.4, 1.4.3.9), encoded by NZ_CP035385_1_2216473_2214236.
- O2 + 5-Hydroxykynurenamine => H2O2 + NH3 + Quinoline-4,6-diol in the cytosol. 5-Hydroxykynurenamine:oxygen oxidoreductase(deaminating)(flavin-containing) (EC 1.4.3.21, 1.4.3.4, 1.4.3.9), encoded by NZ_CP035385_1_2216473_2214236.
- H2O + NAD + 2-Chloroethanal <=> 2 H+ + NADH + Chloroacetic acid in the cytosol. Chloroacetaldehyde:NAD+ oxidoreductase (EC 1.2.1.3, 1.1.1.70), encoded by NZ_CP035385_1_1187028_1185559 or NZ_CP035385_1_2208877_2210373 or NZ_CP035385_1_2261572_2263008 or NZ_CP035385_1_2487326_2485905 or NZ_CP035385_1_3870163_3868730 or NZ_CP035385_1_4301117_4299681 or NZ_CP035385_1_4646031_4644496 or NZ_CP035385_1_571692_573056 or NZ_CP035385_1_590638_589175.
- H2O + NAD + Perillaldehyde <=> 2 H+ + NADH + Perillic acid in the cytosol. Aldehyde:NAD+ oxidoreductase (EC 1.2.1.3, 1.1.1.70), encoded by NZ_CP035385_1_1187028_1185559 or NZ_CP035385_1_2208877_2210373 or NZ_CP035385_1_2261572_2263008 or NZ_CP035385_1_2487326_2485905 or NZ_CP035385_1_3870163_3868730 or NZ_CP035385_1_4301117_4299681 or NZ_CP035385_1_4646031_4644496 or NZ_CP035385_1_571692_573056 or NZ_CP035385_1_590638_589175.
- Acetyl-CoA + Spermidine => H+ + CoA + N1-Acetylspermidine in the cytosol. Spermidine acetyltransferase (EC 2.3.1.57), encoded by NZ_CP035385_1_2174328_2173777.
- Acetyl-CoA + Spermidine => H+ + CoA + N8-Acetylspermidine in the cytosol. Spermidine acetyltransferase (N8) (EC 2.3.1.57), encoded by NZ_CP035385_1_2174328_2173777.
- Acetyl-CoA + Spermine => H+ + CoA + N1-Acetylspermine in the cytosol. diamine transaminase (EC 2.3.1.57), encoded by NZ_CP035385_1_2174328_2173777.
- 2 Acetyl-CoA + Spermine => 2 H+ + 2 CoA + N1,N12-Diacetylspermine in the cytosol. Spermidine acetyltransferase (spermine) (EC 2.3.1.57), encoded by NZ_CP035385_1_2174328_2173777.
- H2O + NAD + octanal <=> 2 H+ + NADH + octanoate in the cytosol. 1-octanal dehydrogenase (NAD+) (EC 1.2.1.3, 1.1.1.70), encoded by NZ_CP035385_1_1187028_1185559 or NZ_CP035385_1_2208877_2210373 or NZ_CP035385_1_2261572_2263008 or NZ_CP035385_1_2487326_2485905 or NZ_CP035385_1_3870163_3868730 or NZ_CP035385_1_4301117_4299681 or NZ_CP035385_1_4646031_4644496 or NZ_CP035385_1_571692_573056 or NZ_CP035385_1_590638_589175.
- H2O + NAD + 1-Octanal <=> 2 H+ + NADH + octanoate in the cytosol. fatty aldehyde dehydrogenase (EC 1.2.1.3, 1.1.1.70), encoded by NZ_CP035385_1_1187028_1185559 or NZ_CP035385_1_2208877_2210373 or NZ_CP035385_1_2261572_2263008 or NZ_CP035385_1_2487326_2485905 or NZ_CP035385_1_3870163_3868730 or NZ_CP035385_1_4301117_4299681 or NZ_CP035385_1_4646031_4644496 or NZ_CP035385_1_571692_573056 or NZ_CP035385_1_590638_589175.
- H2O + O2 + Didemethylcitalopram => H2O2 + NH3 + Citalopram aldehyde in the cytosol. didemethylcitalopram:oxygen oxidoreductase(deaminating)(flavin-containing) (EC 1.4.3.21, 1.4.3.4, 1.4.3.9), encoded by NZ_CP035385_1_2216473_2214236.
- H2O + O2 + Citalopram => H2O2 + Citalopram aldehyde + (CH3)2NH in the cytosol. Citalopram:oxygen oxidoreductase(deaminating)(flavin-containing) (EC 1.4.3.21, 1.4.3.4, 1.4.3.9), encoded by NZ_CP035385_1_2216473_2214236.
- H2O + O2 + Demethylcitalopram => H2O2 + Methanamine + Citalopram aldehyde in the cytosol. Demethylcitalopram:oxygen oxidoreductase(deaminating)(flavin-containing) (EC 1.4.3.21, 1.4.3.4, 1.4.3.9), encoded by NZ_CP035385_1_2216473_2214236.
- H2O + NAD + 3-Butyn-1-al <=> 2 H+ + NADH + 3-Butynoate in the cytosol. 3-Butyn-1-al:NAD+ oxidoreductase (EC 1.2.1.3, 1.1.1.70), encoded by NZ_CP035385_1_1187028_1185559 or NZ_CP035385_1_2208877_2210373 or NZ_CP035385_1_2261572_2263008 or NZ_CP035385_1_2487326_2485905 or NZ_CP035385_1_3870163_3868730 or NZ_CP035385_1_4301117_4299681 or NZ_CP035385_1_4646031_4644496 or NZ_CP035385_1_571692_573056 or NZ_CP035385_1_590638_589175.

Subsystem: putrescine degradation III